One subsystem of Fischerella-sp-NIES-3754 (paromita98/RECONSTRUCTION-OF-GENOME-SCALE-METABOLIC-MODEL), a genome-scale metabolic model of an organism or community that the file does not name: 6 reactions.

- ATP + CoA + 4-Coumarate → PPi + H+ + AMP + 4-Coumaroyl-CoA in the cytosol. 4-Coumarate:CoA ligase (AMP-forming) (EC 6.2.1.12), no gene assigned.
- ATP + CoA + Caffeate → PPi + H+ + AMP + Caffeoyl-CoA in the cytosol. Caffeate:CoA ligase (AMP-forming) (EC 6.2.1.12), no gene assigned.
- ATP + CoA + Ferulate → PPi + H+ + AMP + Feruloyl-CoA in the cytosol. Ferulate:CoA ligase (AMP-forming) (EC 6.2.1.12), no gene assigned.
- ATP + CoA + Sinapate → PPi + H+ + AMP + Sinapoyl-CoA in the cytosol. Sinapate:CoA ligase (AMP-forming) (EC 6.2.1.12), no gene assigned.
- ATP + CoA + (E)-Cinnamate → PPi + H+ + AMP + Cinnamoyl-CoA in the cytosol. trans-Cinnamate:CoA ligase (AMP-forming) (EC 6.2.1.12), no gene assigned.
- ATP + CoA + 5-Hydroxyferulate → PPi + AMP + 5-Hydroxyferuloyl-CoA in the cytosol. 4-coumarate:CoA ligase (AMP-forming) (EC 6.2.1.12), no gene assigned.

Subsystem: coumarins biosynthesis (engineered)